One subsystem of 85963.7 (emmamglass/PATHGENN), a genome-scale metabolic model of Helicobacter pylori J99: 18 reactions and 15 genes.
The model file names no subsystems; reactions are grouped by the subsystem or pathway that their identifiers have in BiGG, VMH, KEGG or MetaCyc, so a group may be only a fragment of its pathway.
Gene identifiers with a prefix, such as hdi:HDIA_0807, appear to be sequence matches in KEGG and can belong to other species.

1. Proline Racemase, EC 5.1.1.4
   L-Proline → D-Proline  (cytosol)
   Genes: hdi:HDIA_0807

2. Creatinine iminohydrolase, EC 3.5.4.1, 3.5.4.21
   Creatinine + H2O + H+ ⇌ N-Methylhydantoin + NH3  (cytosol)
   Genes: loki:Lokiarch_40350

3. N-Methylimidazolidine-2,4-dione amidohydrolase (ATP-hydrolysing), EC 3.5.2.14
   N-Methylhydantoin + 2 H2O + ATP → N-Carbamoylsarcosine + ADP + Phosphate + 2 H+  (cytosol)
   Genes: bts:Btus_1120 or hpj:jhp_0633

4. L-Glutamate 5-semialdehyde:NAD+ oxidoreductase, EC 1.2.1.88, 1.5.1.12
   L-Glutamate5-semialdehyde + H2O + NAD ⇌ NADH + L-Glutamate + 2 H+  (cytosol)
   Genes: hpj:jhp_0048

5. Amino-Acid N-Acetyltransferase, EC 2.3.1.1
   L-Glutamate + Acetyl-CoA → N-Acetyl-L-glutamate + CoA + H+  (cytosol)
   Genes: hya:HY04AAS1_1095

6. L-erythro-4-Hydroxyglutamate:2-oxoglutarate aminotransferase, EC 2.6.1.1, 2.6.1.23
   (2S,4R)-2-amino-4-hydroxypentanedioate + 2-Oxoglutarate ⇌ (2R)-2-hydroxy-4-oxopentanedioate + L-Glutamate  (cytosol)
   Genes: hpj:jhp_0615

7. L-erythro-4-Hydroxyglutamate:NAD+ oxidoreductase, EC 1.5.1.12, 1.5.99.8
   4-Hydroxy-L-glutamate + NADH + 2 H+ ⇌ L-4-Hydroxyglutamatesemialdehyde + H2O + NAD  (cytosol)
   Genes: hpj:jhp_0048

8. ARGINASE-RXN, EC 3.5.3.1
   L-Arginine + H2O ⇌ Ornithine + Urea  (cytosol)
   Genes: hpj:jhp_1427

9. 4-Guanidinobutanamide amidohydrolase, EC 3.5.1.4
   4-Guanidinobutanamide + H2O → 4-Guanidinobutanoate + NH3  (cytosol)
   Genes: vei:Veis_0353 or hpj:jhp_0279

10. carboxyspermidine carboxy-lyase (spermidine-forming), EC 4.1.1.-, 4.1.1.96
   (2S)-2-amino-5-[(3-aminopropyl)amino]pentanoate + H+ → CO2 + Spermidine  (cytosol)
   Genes: hpj:jhp_0018

11. carboxynorspermidine carboxy-lyase (norspermidine-forming), EC 4.1.1.-, 4.1.1.96
   (2S)-2-amino-4-[(3-aminopropyl)amino]butanoate + H+ → Bis(3-aminopropyl)amine + CO2  (cytosol)
   Genes: hpj:jhp_0018

12. 1-pyrroline-5-carboxylate reductase, EC 1.5.1.2
   NADP + L-Proline ⇌ NADPH + 2 H+ + 1-Pyrroline-5-carboxylate  (cytosol)
   Genes: hpj:jhp_1085

13. 1-pyrroline-5-carboxylate reductase, EC 1.5.1.2
   NAD + L-Proline ⇌ NADH + 2 H+ + 1-Pyrroline-5-carboxylate  (cytosol)
   Genes: hpj:jhp_1085

14. HPROa, EC 1.5.1.2
   trans-4-Hydroxy-L-proline + NAD ⇌ 3-Hydroxy-L-1-pyrroline-5-carboxylate + NADH + 2 H+  (cytosol)
   Genes: hpj:jhp_1085

15. L-hydroxyproline dehydrogenase (NADP), EC 1.5.1.2
   NADP + trans-4-Hydroxy-L-proline ⇌ NADPH + 2 H+ + 3-Hydroxy-L-1-pyrroline-5-carboxylate  (cytosol)
   Genes: hpj:jhp_1085

16. ARGDC, EC 4.1.1.19
   L-Arginine + H+ ⇌ CO2 + Agmatine  (cytosol)
   Genes: hpj:jhp_0962

17. AGMATINE-DEIMINASE-RXN, EC 3.5.3.12
   Agmatine + H2O → N-Carbamoylputrescine + NH3  (cytosol)
   Genes: hpj:jhp_0042

18. N-Carbamoylputrescine amidohydrolase, EC 3.5.1.53
   N-Carbamoylputrescine + H2O + 2 H+ → CO2 + NH3 + Putrescine  (cytosol)
   Genes: hpj:jhp_0694

Genes: hya:HY04AAS1_1095, hdi:HDIA_0807, hpj:jhp_0042, bts:Btus_1120, hpj:jhp_0633, hpj:jhp_0694, loki:Lokiarch_40350, hpj:jhp_0048, hpj:jhp_0615, hpj:jhp_1427, vei:Veis_0353, hpj:jhp_0279, hpj:jhp_0018, hpj:jhp_1085, hpj:jhp_0962

Subsystem: Arginine and proline metabolism